allWorkspace (diCenzo-GC/Tn-Core): Folate biosynthesis
Organism: an organism or community that the file does not name
12 reactions and 8 genes.
The model file names no subsystems; reactions are grouped by the subsystem or pathway that their identifiers have in BiGG, VMH, KEGG or MetaCyc, so a group may be only a fragment of its pathway.

1. GTP 7,8-8,9-dihydrolase (rxn00302_c0), EC 3.5.4.16
   H2O + GTP => Formamidopyrimidine nucleoside triphosphate  (cytosol)
   Genes: smc01005
   Note: PROTEIN_ASSOCIATION:folE;KEGG_RID:R00428;PROTEIN_CLASS:3.5.4.16

2. Formamidopyrimidine nucleoside triphosphate 7,8-8,9-dihydrolase (rxn03419_c0), EC 3.5.4.16
   H2O + Formamidopyrimidine nucleoside triphosphate <=> H+ + 2,5-Diaminopyrimidine nucleoside triphosphate + Formate  (cytosol)
   Genes: smc01005
   Note: PROTEIN_ASSOCIATION:folE;KEGG_RID:R05046;PROTEIN_CLASS:3.5.4.16

3. GTP 7,8-8,9-dihydrolase (rxn03421_c0), EC 3.5.4.16
   2,5-Diaminopyrimidine nucleoside triphosphate <=> 2,5-Diamino-6-(5'-triphosphoryl-3',4'-trihydroxy-2'-oxopentyl)- amino-4-oxopyrimidine  (cytosol)
   Genes: smc01005
   Note: PROTEIN_ASSOCIATION:folE;KEGG_RID:R05048;PROTEIN_CLASS:6.-.-.-

4. 2-Amino-4-hydroxy-6-(erythro-1,2,3-trihydroxypropyl) (rxn03174_c0), EC 3.5.4.16
   2,5-Diamino-6-(5'-triphosphoryl-3',4'-trihydroxy-2'-oxopentyl)- amino-4-oxopyrimidine => H2O + 7,8-Dihydroneopterin 3'-triphosphate  (cytosol)
   Genes: smc01005
   Note: PROTEIN_ASSOCIATION:folE;KEGG_RID:R04639;PROTEIN_CLASS:3.5.4.16

5. 2-Amino-4-hydroxy-6-(erythro-1,2,3-trihydroxypropyl) (rxn03167_c0), EC 3.1.3.1
   3 H2O + 7,8-Dihydroneopterin 3'-triphosphate => 3 H+ + 3 Phosphate + Dihydroneopterin  (cytosol)
   Genes: smc01907
   Note: PROTEIN_ASSOCIATION:(smc01907 or smc03108);KEGG_RID:R04620;PROTEIN_CLASS:3.1.3.1

6. 2-Amino-4-hydroxy-6-(D-erythro-1,2,3-trihydroxypropyl)-7,8- (rxn02504_c0), EC 4.1.2.25
   Dihydroneopterin <=> 6-hydroxymethyl dihydropterin + Glycolaldehyde  (cytosol)
   Genes: smc00463
   Note: PROTEIN_ASSOCIATION:folB;KEGG_RID:R03504;PROTEIN_CLASS:4.1.2.25

7. 2-Amino-4-hydroxy-6-hydroxymethyl-7,8-dihydropteridine:4- (rxn02200_c0), EC 2.5.1.15
   ABEE + 6-hydroxymethyl dihydropterin <=> H2O + Dihydropteroate  (cytosol)
   Genes: smc00462
   Note: PROTEIN_ASSOCIATION:folP;KEGG_RID:R03066;PROTEIN_CLASS:2.5.1.15

8. 7,8-dihydropteroate:L-glutamate ligase (ADP-forming) (rxn01603_c0), EC 6.3.2.12, 6.3.2.17
   ATP + L-Glutamate + Dihydropteroate => H+ + ADP + Phosphate + Dihydrofolate  (cytosol)
   Genes: smc02763 and smc02763
   Note: PROTEIN_ASSOCIATION:(folC and folC);KEGG_RID:R02237;PROTEIN_CLASS:6.3.2.17

9. ATP:2-amino-4-hydroxy-6-hydroxymethyl-7,8-dihydropteridine (rxn02503_c0), EC 2.7.6.3
   ATP + 6-hydroxymethyl dihydropterin <=> AMP + 2-Amino-4-hydroxy-6-hydroxymethyl-7-8-dihydropteridinediphosphate  (cytosol)
   Genes: smc00465
   Note: PROTEIN_ASSOCIATION:folK;KEGG_RID:R03503;PROTEIN_CLASS:2.7.6.3

10. 2-Amino-4-hydroxy-6-hydroxymethyl-7,8-dihydropteridine- (rxn02201_c0), EC 2.5.1.15
   ABEE + 2-Amino-4-hydroxy-6-hydroxymethyl-7-8-dihydropteridinediphosphate => PPi + Dihydropteroate  (cytosol)
   Genes: smc00462
   Note: PROTEIN_ASSOCIATION:folP;KEGG_RID:R03067;PROTEIN_CLASS:2.5.1.15

11. chorismate:L-glutamine aminotransferase (rxn01257_c0), EC 2.6.1.85
   L-Glutamine + Chorismate <=> L-Glutamate + ADC  (cytosol)
   Genes: smc02725 or smc02725
   Note: PROTEIN_ASSOCIATION:(pabB or trpE or trpE);KEGG_RID:R01716;PROTEIN_CLASS:2.6.1.85

12. 4-amino-4-deoxychorismate pyruvate-lyase (rxn03841_c0), EC 4.1.3.38
   ADC => H+ + Pyruvate + ABEE  (cytosol)
   Genes: smc04014
   Note: PROTEIN_ASSOCIATION:smc04014;KEGG_RID:R05553;PROTEIN_CLASS:4.1.3.38